One subsystem of Carboxydothermus_hydrogenoformans_Z-2901_SEED_model (yw595/SEED), a genome-scale metabolic model of Carboxydothermus hydrogenoformans: 4 reactions and 9 genes.

1. rxn03397, EC 2.1.1.-
   S-Adenosyl-L-methionine + 2-Octaprenyl-6-methoxy-1,4-benzoquinone => S-Adenosyl-homocysteine + H+ + 2-Octaprenyl-3-methyl-6-methoxy-1,4-benzoquinone  (cytosol)
   Genes: (peg.157) or (peg.178) or (peg.2306)

2. Hydroxybenzoate octaprenyltransferase, EC 2.5.1.-
   4-Hydroxybenzoate + Farnesylfarnesylgeraniol => PPi + 3-Octaprenyl-4-hydroxybenzoate  (cytosol)
   Genes: peg.2304

3. Octaprenyl-hydroxybenzoate decarboxylase, EC 4.1.1.-
   H+ + 3-Octaprenyl-4-hydroxybenzoate => CO2 + 2-Octaprenylphenol  (cytosol)
   Genes: (peg.2305) or (peg.540 and peg.541)

4. rxn03394, EC 1.14.13.-
   NADPH + O2 + H+ + 2-Octaprenylphenol => H2O + NADP + 2-Octaprenyl-6-hydroxyphenol  (cytosol)
   Genes: (peg.1263) or (peg.1281)

Genes: peg.1263, peg.1281, peg.157, peg.178, peg.2306, peg.2305, peg.540, peg.541, peg.2304

Subsystem: Ubiquinone Biosynthesis